GLYCEROLIPID METABOLISM in an organism or community that the file does not name
Subsystem of reduced_model_S8 (LewisLabUCSD/iCHO3K), a genome-scale metabolic model of an organism or community that the file does not name. It holds 10 reactions and 20 genes.

1. 1-acylglycerol-3-phosphate O-acyltransferase 1 (AGPAT1)
   rtotal2coa c + lysophosphatidic acid => CoA + phosphatidate(2-)  (cytosol)
   Genes: Agpat1 or Agpat2 or Agpat3 or Agpat4 or Agpat5 or Gpat4

2. phosphatidic acid phosphatase (PPAP)
   h2o + phosphatidate(2-) => phosphate + Diacylglycerol  (cytosol)
   Genes: Plpp3 or Plpp1 or Plpp2 or Plpp5

3. diacylglycerol acyltransferase (DGAT)
   Diacylglycerol + rtotal3coa c => CoA + triglyceride  (cytosol)
   Genes: Dgat2 or Dgat1

4. Triacylglycerol Lipase (LPS)
   h2o + triglyceride => H+ + Diacylglycerol + r total 3 position  (cytosol)
   Genes: Lpl or Pnpla3 or Pnpla2

5. lipase (LPS2)
   h2o + Diacylglycerol => H+ + monoacylglycerol 2 + rtotal c  (cytosol)
   Genes: Lipe

6. Acylglycerol Lipase (LPS3)
   h2o + monoacylglycerol 2 => H+ + glycerol + r total 2 position  (cytosol)
   Genes: Lipe

7. Glyceraldehyde oxidoreductase (NADP) (r0245)
   NADP+ + glycerol <=> H+ + NADPH + d-glyceraldehyde  (cytosol)
   Genes: Akr1a1 or Akr1b1 or Akr1b8

8. dihydroxyacetone phosphate acyltransferase (DHAPA)
   dihydroxyacetone phosphate + rtotalcoa c => CoA + Dihydroxyacetone phosphate acyl ester  (cytosol)
   Genes: Gnpat

9. dihydroxyacetone phosphate acyltransferase (DHAPAx)
   dihydroxyacetone phosphate + rtotalcoa => CoA + Dihydroxyacetone phosphate acyl ester  (peroxisome)
   Genes: Gnpat

10. Triacylglycerol Lipase, extracellular (LPSe)
   h2o + triglyceride => H+ + Diacylglycerol + r total 3 position  (extracellular space)
   Genes: Lpl or Lipe